Thiamine metabolism in Bacillus cereus H3081 97
Subsystem of AGORA2 Bacillus cereus H3081 97, a genome-scale metabolic model of Bacillus cereus H3081 97, version 2.01. It holds 13 reactions and 20 genes.

1. 4-amino-5-hydroxymethyl-2-methylpyrimidine synthetase (AHMMPS)
   5-amino-1-(5-phospho-D-ribosyl)imidazole + H2O => 4-Amino-5-hydroxymethyl-2-methylpyrimidine + glycolaldehyde + 0.5 O2 + phosphate  (cytosol)
   Genes: BCH308197_RS17125

2. hydroxymethylpyrimidine kinase (ATP) (HMPK1), EC 2.7.1.49
   4-Amino-5-hydroxymethyl-2-methylpyrimidine + ATP => 4-Amino-2-methyl-5-phosphomethylpyrimidine + ADP + H+  (cytosol)
   Genes: BCH308197_RS19790

3. phosphomethylpyrimidine kinase (PMPK), EC 2.7.4.7
   4-Amino-2-methyl-5-phosphomethylpyrimidine + ATP => 2-Methyl-4-amino-5-hydroxymethylpyrimidine diphosphate + ADP  (cytosol)
   Genes: BCH308197_RS19790

4. thiamine-phosphate diphosphorylase (TMPPP), EC 2.5.1.3
   2-Methyl-4-amino-5-hydroxymethylpyrimidine diphosphate + 4-Methyl-5-(2-phosphoethyl)-thiazole + H+ => Diphosphate + Thiamin monophosphate  (cytosol)
   Genes: BCH308197_RS03945

5. thiamine-phosphate kinase (TMPK), EC 2.7.4.16
   ATP + Thiamin monophosphate => ADP + Thiamine diphosphate  (cytosol)

6. Thiamin Pyrophosphatase (TDP), EC 3.6.1.-, 3.6.1.15
   H2O + Thiamine diphosphate => H+ + phosphate + Thiamin monophosphate  (cytosol)
   Genes: WP_001993197.1

7. 4-amino-2-methyl-5-phosphomethylpyrimidine synthetase (AMPMS2)
   5-amino-1-(5-phospho-D-ribosyl)imidazole + H2O + NAD+ => 4-Amino-2-methyl-5-phosphomethylpyrimidine + 2 Formate + 3 H+ + NADH  (cytosol)

8. Glycine oxidase (GLYO), EC 1.4.3.19
   Glycine + O2 => Hydrogen peroxide + Iminoglycine  (cytosol)
   Genes: BCH308197_RS19810 or WP_000335190.1

9. Glycine oxidase (GLYO1), EC 1.4.3.19, 1.4.3.3
   Glycine + H2O + O2 => glyoxylate + Hydrogen peroxide + Ammonium  (cytosol)
   Genes: BCH308197_RS19810 or WP_000335190.1

10. thiazole phosphate synthesis (THZPSN)
   ATP + L-cysteine + 1-deoxy-D-xylulose 5-phosphate + L-tyrosine => 4-Hydroxy-benzyl alcohol + 4-Methyl-5-(2-phosphoethyl)-thiazole + L-alanine + AMP + CO2 + H2O + H+ + Diphosphate  (cytosol)
   Genes: unknown gene and BCH308197_RS19800 and unknown gene and BCH308197_RS19805 and BCH308197_RS19795 and (WP_001020761.1 or BCH308197_RS13275 or WP_000439906.1 or BCH308197_RS13110 or WP_000973746.1)

11. Thiamin Pyrophosphokinase (Ec 2.7.6.2) (TMDPK)
   ATP + Thiamin => AMP + H+ + Thiamine diphosphate  (cytosol)
   Genes: BCH308197_RS16685

12. thiaminase (TMN), EC 3.5.99.2
   H2O + Thiamin => 4-Amino-5-hydroxymethyl-2-methylpyrimidine + 4-Methyl-5-(2-hydroxyethyl)-thiazole + H+  (cytosol)
   Genes: BCH308197_RS01740 or (BCH308197_RS20630 or WP_001024206.1)

13. hydroxyethylthiazole kinase (HETZK), EC 2.7.1.50
   4-Methyl-5-(2-hydroxyethyl)-thiazole + ATP => 4-Methyl-5-(2-phosphoethyl)-thiazole + ADP + H+  (cytosol)
   Genes: BCH308197_RS03940 or WP_001080178.1

Genes: BCH308197_RS17125, BCH308197_RS19810, WP_000335190.1, BCH308197_RS03940, WP_001080178.1, BCH308197_RS19790, WP_001993197.1, BCH308197_RS19800, BCH308197_RS19805, BCH308197_RS19795, WP_001020761.1, BCH308197_RS13275, WP_000439906.1, BCH308197_RS13110, WP_000973746.1, BCH308197_RS16685, BCH308197_RS01740, BCH308197_RS20630, WP_001024206.1, BCH308197_RS03945